One subsystem of CL_bin_2_pep (JianfengLiu1/Biohydrogen_GEMs_iMeta), a genome-scale metabolic model of an organism or community that the file does not name: 3 reactions and 8 genes.
The model file names no subsystems; reactions are grouped by the subsystem or pathway that their identifiers have in BiGG, VMH, KEGG or MetaCyc, so a group may be only a fragment of its pathway.

reaction | equation | compartment | EC | gene rule | PMID
Menaquinone:FAD oxidoreductase | FADH2 + Menaquinone 8 → FAD + Menaquinol 8 | cytosol | - | CL_bin_2_GM001643 or CL_bin_2_GM001644 or (CL_bin_2_GM001643 and CL_bin_2_GM001644) | -
Formate Dehydrogenase (menaquinone-8) (periplasm) 2 protons | Formate [periplasm] + 3 H+ [cytosol] + Menaquinone 8 [cytosol] → CO2 [periplasm] + 2 H+ [periplasm] + Menaquinol 8 [cytosol] | several | 1.2.2.1 | CL_bin_2_GM000156 and CL_bin_2_GM001035 and CL_bin_2_GM001036 | -
Hydrogenase (menaquinone8: 2 protons) | Hydrogen [cytosol] + 2 H+ [cytosol] + Menaquinone 8 [cytosol] → 2 H+ [extracellular space] + Menaquinol 8 [cytosol] | several | - | CL_bin_2_GM000878 and CL_bin_2_GM000879 and CL_bin_2_GM001028 | -

Subsystem: Energy Metabolism